One subsystem of AGORA2 Serratia liquefaciens ATCC 27592, a genome-scale metabolic model of Serratia liquefaciens ATCC 27592, version 2.01: 13 reactions and 11 genes.

- ATP + pantetheine <=> ADP + proton + Pantetheine 4-phosphate in the cytosol. ATP:Pantothenate 4-Phosphotransferase (EC 2.7.1.33), encoded by g.210587.CDS.4670.
- ATP + proton + Pantetheine 4-phosphate => Dephospho-CoA + Diphosphate in the cytosol. Phosphopantetheine Adenylyltransferase (Ec 2.7.7.3), encoded by g.210587.CDS.4218.
- ATP + Dephospho-CoA => ADP + Coenzyme A + proton in the cytosol. Dephospho Coenzyme A Kinase (EC 2.7.1.24), encoded by g.210587.CDS.566.
- 2-Dehydropantoate <=> 3-methyl-2-oxobutanoate + formaldehyde in the cytosol. 2 dehydropantoate formaldehyde lyase 3 methyl 2 oxobutanoate forming, encoded by g.210587.CDS.4295.
- 3-methyl-2-oxobutanoate + Water + 5,10-Methylenetetrahydrofolate => 2-Dehydropantoate + 5,6,7,8-Tetrahydrofolate in the cytosol. 3-methyl-2-oxobutanoate hydroxymethyltransferase (EC 2.1.2.11), encoded by g.210587.CDS.4079 or g.210587.CDS.4295.
- 2-Dehydropantoate + proton + Nicotinamide adenine dinucleotide phosphate - reduced <=> Nicotinamide adenine dinucleotide phosphate + (R)-Pantoate in the cytosol. 2 dehydropantoate 2 reductase (EC 1.1.1.169), encoded by g.210587.CDS.4041 or g.210587.CDS.1376 or g.210587.CDS.1376.
- beta-alanine + ATP + (R)-Pantoate => AMP + proton + (R)-Pantothenate + Diphosphate in the cytosol. pantothenate synthase (EC 6.3.2.1), encoded by g.210587.CDS.4758.
- ATP + (R)-Pantothenate => D-4-Phosphopantothenate + ADP + proton in the cytosol. Pantothenate Kinase (EC 2.7.1.33), encoded by g.210587.CDS.4670 or g.210587.CDS.4670.
- D-4-Phosphopantothenate + ATP + L-cysteine => N-((R)-4-Phosphopantothenoyl)-L-cysteine + AMP + proton + Diphosphate in the cytosol. Phosphopantothenate-Cysteine Ligase (EC 6.3.2.-, 6.3.2.5), encoded by g.210587.CDS.4202.
- N-((R)-4-Phosphopantothenoyl)-L-cysteine + proton => Carbon dioxide + Pantetheine 4-phosphate in the cytosol. Phosphopantothenoylcysteine Decarboxylase (EC 4.1.1.36), encoded by g.210587.CDS.4202 and g.210587.CDS.4202.
- D-4-Phosphopantothenate + CTP + L-cysteine => N-((R)-4-Phosphopantothenoyl)-L-cysteine + CMP + proton + Diphosphate in the cytosol. (R)-4-Phosphopantothenate:L-Cysteine Ligase Ec:6.3.2.5, encoded by g.210587.CDS.4202.
- apoprotein + Coenzyme A => acyl carrier protein + proton + adenosine 3,5-bismonophosphate(4-) in the cytosol. acyl-carrier protein synthase (EC 2.7.8.7), encoded by g.210587.CDS.3175.
- acyl carrier protein + Water => apoprotein + proton + Pantetheine 4-phosphate in the cytosol. [acyl-carrier-protein] phosphodiesterase (EC 3.1.4.14), encoded by g.210587.CDS.1792.

Subsystem: CoA synthesis